Lipids in an organism or community that the file does not name
Subsystem of E_lenta (cdanielmachado/carveme_paper), a genome-scale metabolic model of an organism or community that the file does not name. It holds 14 reactions and 4 genes.
The model file names no subsystems; reactions are grouped by the subsystem or pathway that their identifiers have in BiGG, VMH, KEGG or MetaCyc, so a group may be only a fragment of its pathway.

- Acetyl-CoA + Decanoyl CoA <=> 3-Oxododecanoyl-CoA + CoA in the cytosol. Acetyl CoA C acyltransferase  decanoyl CoA (EC 2.3.1.16), no gene assigned.
- Acetyl-CoA + Dodecanoyl CoA n C120CoA <=> 3-Oxotetradecanoyl-CoA + CoA in the cytosol. Acetyl CoA C acyltransferase  dodecanoyl CoA, no gene assigned.
- NAD+ + Decanoyl CoA <=> Trans-Dec-2-enoyl-CoA + H+ + NADH in the cytosol. Acyl CoA dehydrogenase  decanoyl CoA (EC 1.1.1, 1.3.99.3), encoded by ACV55823_1.
- NAD+ + Dodecanoyl CoA n C120CoA <=> H+ + NADH + Trans Dodec 2 enoyl CoA in the cytosol. Acyl CoA dehydrogenase  dodecanoyl CoA, encoded by ACV55823_1.
- ATP + CoA + Fatty acid (Iso-C14:0) => AMP + Diphosphate + Iso C140 CoA in the cytosol. Fatty acid  CoA ligase  Iso C140, encoded by ACV55783_1 or ACV56825_1.
- 0.1 Palmitoyl-CoA (n-C16:0CoA) + 0.03 Tetradecanoyl-CoA (n-C14:0CoA) + 0.01 1 Acyl sn glycerol 3 phsophate + 0.07 Iso C170 CoA + 0.17 Anteiso C170 CoA + 0.01 Iso C140 CoA + 0.2 Iso C150 CoA + 0.34 Anteiso C150 CoA + 0.05 Iso C160 CoA + 0.03 Stearyl CoA n C180CoA <=> CoA + 0.01 1 2 diacyl sn glycerol 3 phosphate in the cytosol. 1 acylglycerol 3 phosphate O acyltransferase, encoded by ACV55303_1.
- H2O + 0.01 1 2 diacyl sn glycerol 3 phosphate => Phosphate + 0.01 1 2 diacylglycerol in the cytosol. Phosphatidic acid phosphatase, no gene assigned.
- 2 UDPglucose + 0.01 1 2 diacylglycerol => 2 H+ + 2 UDP + 0.01 Diglucosyl 1 2 diacylglycerol in the cytosol. UDP glucosyltransferase  diglucosyl, no gene assigned.
- Glycerol 3-phosphate + 0.1 Palmitoyl-CoA (n-C16:0CoA) + 0.03 Tetradecanoyl-CoA (n-C14:0CoA) + 0.07 Iso C170 CoA + 0.17 Anteiso C170 CoA + 0.01 Iso C140 CoA + 0.2 Iso C150 CoA + 0.34 Anteiso C150 CoA + 0.05 Iso C160 CoA + 0.03 Stearyl CoA n C180CoA => CoA + 0.01 1 Acyl sn glycerol 3 phsophate in the cytosol. Glycerol 3 phosphate O acyltransferase, no gene assigned.
- ATP + CoA + Fatty acid (Anteiso-C15:0) => AMP + Diphosphate + Anteiso C150 CoA in the cytosol. Fatty acid  CoA ligase  anteiso C150, encoded by ACV55783_1 or ACV56825_1.
- ATP + CoA + Fatty acid (Iso-C15:0) => AMP + Diphosphate + Iso C150 CoA in the cytosol. Fatty acid  CoA ligase  Iso C150, encoded by ACV55783_1 or ACV56825_1.
- ATP + CoA + Fatty acid (iso-C16:0) => AMP + Diphosphate + Iso C160 CoA in the cytosol. Fatty acid  CoA ligase  Iso C160, encoded by ACV55783_1 or ACV56825_1.
- ATP + CoA + Fatty acid (Anteiso-C17:0) => AMP + Diphosphate + Anteiso C170 CoA in the cytosol. Fatty acid  CoA ligase  anteiso C170, encoded by ACV55783_1 or ACV56825_1.
- ATP + CoA + Fatty acid (Iso-C17:0) => AMP + Diphosphate + Iso C170 CoA in the cytosol. Fatty acid  CoA ligase  Iso C170, encoded by ACV55783_1 or ACV56825_1.

Genes: ACV55823_1, ACV55303_1, ACV55783_1, ACV56825_1